One subsystem of Clostridium_sp_M62 (aitorres2/Analysis-of-Metabolic-Interactions-in-a-Synthetic-Consortium-Including-Butyrogenic-Gut-Microbes), a genome-scale metabolic model of an organism or community that the file does not name: 3 reactions and 3 genes.

- L-Serine → Pyruvate + NH3 in the cytosol. L-serine ammonia-lyase (EC 4.3.1.17, 4.2.1.13), encoded by (contig_15_209029_209874 or contig_29_113172_114005) and contig_21_72984_72052. KEGG R00220, R00223; MetaNetX MNXR104339.
- L-Serine ⇌ H2O + Dehydroalanine in the cytosol. L-Serine hydro-lyase (deaminating) (EC 4.3.1.17, 4.2.1.13), encoded by (contig_15_209029_209874 or contig_29_113172_114005) and contig_21_72984_72052. KEGG R00590; MetaNetX MNXR104344.
- H2O + Dehydroalanine → Pyruvate + NH3 in the cytosol. 2-Aminoacrylate aminohydrolase (EC 4.3.1.17, 4.2.1.13), encoded by (contig_15_209029_209874 or contig_29_113172_114005) and contig_21_72984_72052. KEGG R08698; MetaNetX MNXR94778.

Genes: contig_15_209029_209874, contig_29_113172_114005, contig_21_72984_72052

Subsystem: L-serine degradation